Marinobacter-adhaerens-HP15-M9 (27410/course-materials): Aromatic Compound degradation
Organism: Marinobacter adhaerens HP15
10 reactions and 5 genes.
The model file names no subsystems; reactions are grouped by the subsystem or pathway that their identifiers have in BiGG, VMH, KEGG or MetaCyc, so a group may be only a fragment of its pathway.

reaction | equation | compartment | EC | gene rule | PMID
3-hydroxypimeloyl-CoA dehydrogenase | Nicotinamide adenine dinucleotide + 3-Hydroxypimelyl-CoA ⇌ H+ + Nicotinamide adenine dinucleotide - reduced + 3-Oxopimeloyl-CoA | cytosol | 1.1.1.35 | KQ249_RS04365 [WP_014575679_1] | -
Oxopimelylcoa:glutarylcoa acyltransferase | Coenzyme A + 3-Oxopimeloyl-CoA ⇌ Acetyl-CoA + 5 H+ + Glutaryl-CoA | cytosol | 2.3.1.16 | KQ249_RS04370 [WP_014575680_1] | -
Benzoylsuccinyl-CoA thiolase | Coenzyme A + 4 H+ + O-Succinylbenzoyl-CoA ⇌ Succinyl-CoA + Benzoyl-CoA | cytosol | - | - | -
BenzoylCoA reductase (Ech associated, periplasm) 6 protons | 6 H+ [periplasm] + Benzoyl-CoA [cytosol] + Ferredoxin (reduced form 4:2) [cytosol] ⇌ 4 H+ [cytosol] + Cyclohexa-1,5-dienecarbonyl-CoA [cytosol] + Ferredoxin (oxidized form 4:2) [cytosol] | several | - | KQ249_RS12035 [WP_014576963_1] | -
Cyclohexa-1,5-dienecarbonyl-CoA hydro-lyase | H2O + Cyclohexa-1,5-dienecarbonyl-CoA ⇌ 6-Hydroxycyclohex-1-ene-1-carboxyl-CoA | cytosol | 4.2.1.100 | - | -
6-hydroxycyclohex-1-ene-1-carbonyl CoA dehydrogenase | Nicotinamide adenine dinucleotide + 6-Hydroxycyclohex-1-ene-1-carboxyl-CoA ⇌ 5 H+ + Nicotinamide adenine dinucleotide - reduced + 6-oxocyclohex-1-ene-1-carboxyl-CoA | cytosol | 1.1.1.368 | - | -
Succinyl:4-hydroxybenzoate CoA transferase | 4-Hydroxybenzoate + Succinyl-CoA ⇌ Succinate + 4 hydroxybenoyl CoA | cytosol | - | - | -
4-hydroxybenzoylCoA reducatse | 6 H+ + 4 hydroxybenoyl CoA + Ferredoxin (reduced form 4:2) → H2O + Benzoyl-CoA + Ferredoxin (oxidized form 4:2) | cytosol | - | KQ249_RS10425 [WP_014576698_1] and KQ249_RS10430 [WP_014576699_1] | -
6-oxo-cyclohex-1-ene-carbonyl-CoA hydrolase | 3-Hydroxypimelyl-CoA → 4 H+ + 2 H2O + 6-oxocyclohex-1-ene-1-carboxyl-CoA | cytosol | 3.7.1.21 | - | -
P-cresol methylhydroxylase (membrane bound, enzyme) | H2O + P-Cresol + 2 Periplasmic cytochromes c type oxidized → 2 H+ + 4-Hydroxy-benzyl alcohol + 2 Periplasmic cytochromes c type - reduced | periplasm | - | - | -